Histidine Biosynthesis (SMP0403625)

Organism: Escherichia coli APEC O1
Category: Metabolite Pathway / Metabolic
Propagated by homology from SMP0000830

Summary
Histidine biosynthesis starts with a product of PRPP biosynthesis pathway, phosphoribosyl pyrophosphate which interacts with a hydrogen ion through an ATP phosphoribosyltransferase resulting in an pyrophosphate and a phosphoribosyl-ATP. The phosphoribosyl-ATP interacts with water through a phosphoribosyl-AMP cyclohydrolase / phosphoribosyl-ATP pyrophosphatase resulting in the release of pyrophosphate, hydrogen ion and a phosphoribosyl-AMP. The same enzyme proceeds to interact with phosphoribosyl-AMP and water resulting in a 1-(5'-Phosphoribosyl)-5-amino-4-imidazolecarboxamide. The product is then isomerized by a N-(5'-phospho-L-ribosyl-formimino)-5-amino-1-(5'-phosphoribosyl)-4-imidazolecarboxamide isomerase resulting in a PhosphoribosylformiminoAICAR-phosphate, which reacts with L-glutamine through an imidazole glycerol phosphate synthase resulting in a L-glutamic acid, hydrogen ion, 5-aminoimidazole-4-carboxamide and a D-erythro-imidazole-glycerol-phosphate. D-erythro-imidazole-glycerol-phosphate reacts with a imidazoleglycerol-phosphate dehydratase / histidinol-phosphatase, dehydrating the compound and resulting in a imidazole acetol-phosphate. Next, imidazole acetol-phosphate reacts with L-glutamic acid through a histidinol-phosphate aminotransferase, releasing oxoglutaric acid and L-histidinol-phosphate. The latter compound interacts with water and a imidazoleglycerol-phosphate dehydratase / histidinol-phosphatase resulting in L-histidinol and phosphate. L-histidinol interacts with a NAD-driven histidinol dehydrogenase resulting in a Histidinal. Histidinal in turn reacts with water in a NAD driven histidinal dehydrogenase resulting in L-Histidine. L-Histidine then represses ATP phosphoribosyltransferase, regulation its own biosynthesis.

References
PMID 3062174, PMID 8201624, PMID 9097040, PMID 3018428, PMID 9278503, PMID 3007936, PMID 2999081